One subsystem of model_Lplantarum (BioSystemsUM/merlinv4_paper), a genome-scale metabolic model of Lactiplantibacillus plantarum WCFS1: 22 reactions and 13 genes.

reaction | equation | compartment | EC | gene rule | PMID
7,8-Dihydroneopterin <=> Glycolaldehyde + 6-(Hydroxymethyl)-7,8-dihydropterin | 7,8-Dihydroneopterin <-> Glycolaldehyde + 6-(Hydroxymethyl)-7,8-dihydropterin | inside | 4.1.2.25 | lp_3299 | -
ATP + 6-(Hydroxymethyl)-7,8-dihydropterin <=> AMP + 6-Hydroxymethyl-7,8-dihydropterin diphosphate | ATP + 6-(Hydroxymethyl)-7,8-dihydropterin <-> AMP + 6-Hydroxymethyl-7,8-dihydropterin diphosphate | inside | 2.7.6.3 | lp_3298 | -
6-Hydroxymethyl-7,8-dihydropterin diphosphate + 4-Aminobenzoate <=> Diphosphate + Dihydropteroate | 6-Hydroxymethyl-7,8-dihydropterin diphosphate + 4-Aminobenzoate <-> Diphosphate + Dihydropteroate | inside | 2.5.1.15 | lp_3294 | -
ATP + Dihydropteroate + L-Glutamate <=> ADP + Orthophosphate + Dihydrofolate | L-Glutamate + ATP + Dihydropteroate <-> ADP + Dihydrofolate + Orthophosphate | inside | 6.3.2.17, 6.3.2.12 | lp_2321 or lp_3296 | -
Dihydrofolate + NADP+ <=> Folate + NADPH + H+ | NADP+ + Dihydrofolate <-> Folate + H+ + NADPH | inside | 1.5.1.3 | lp_1869 | -
Dihydrofolate + NAD+ <=> Folate + NADH + H+ | NAD+ + Dihydrofolate <-> Folate + H+ + NADH | inside | 1.5.1.3 | lp_1869 | -
Tetrahydrofolate + 2 NAD+ <=> Folate + 2 NADH + 2 H+ | 2 NAD+ + Tetrahydrofolate <-> Folate + 2 H+ + 2 NADH | inside | 1.5.1.3 | lp_1869 | -
Tetrahydrofolate + 2 NADP+ <=> Folate + 2 NADPH + 2 H+ | 2 NADP+ + Tetrahydrofolate <-> Folate + 2 H+ + 2 NADPH | inside | 1.5.1.3 | lp_1869 | -
Tetrahydrofolate + NAD+ <=> Dihydrofolate + NADH + H+ | NAD+ + Tetrahydrofolate <-> H+ + Dihydrofolate + NADH | inside | 1.5.1.3 | lp_1869 or lp_1870 | -
Tetrahydrofolate + NADP+ <=> Dihydrofolate + NADPH + H+ | NADP+ + Tetrahydrofolate <-> H+ + Dihydrofolate + NADPH | inside | 1.5.1.3 | lp_1869 or lp_1870 | -
6-(Hydroxymethyl)-7,8-dihydropterin + 4-Aminobenzoate <=> Dihydropteroate + H2O | 6-(Hydroxymethyl)-7,8-dihydropterin + 4-Aminobenzoate <-> H2O + Dihydropteroate | inside | 2.5.1.15 | lp_3294 | -
7,8-Dihydroneopterin 3'-triphosphate + H2O <=> 2,5-Diamino-6-(5'-triphosphoryl-3',4'-trihydroxy-2'-oxopentyl)-amino-4-oxopyrimidine | H2O + 7,8-Dihydroneopterin 3'-triphosphate <-> 2,5-Diamino-6-(5'-triphosphoryl-3',4'-trihydroxy-2'-oxopentyl)-amino-4-oxopyrimidine | inside | 3.5.4.16 | lp_3297 | -
2,5-Diaminopyrimidine nucleoside triphosphate <=> 2,5-Diamino-6-(5'-triphosphoryl-3',4'-trihydroxy-2'-oxopentyl)-amino-4-oxopyrimidine | 2,5-Diaminopyrimidine nucleoside triphosphate <-> 2,5-Diamino-6-(5'-triphosphoryl-3',4'-trihydroxy-2'-oxopentyl)-amino-4-oxopyrimidine | inside | 3.5.4.16 | lp_3297 | -
Tetrahydrobiopterin + NADP+ <=> 7,8-Dihydrobiopterin + NADPH + H+ | Tetrahydrobiopterin + NADP+ <-> H+ + NADPH + 7,8-Dihydrobiopterin | inside | 1.5.1.33, 1.5.1.3 | lp_1869 | -
ATP + Tetrahydrofolate + L-Glutamate <=> ADP + Orthophosphate + THF-L-glutamate | L-Glutamate + ATP + Tetrahydrofolate <-> THF-L-glutamate + ADP + Orthophosphate | inside | 6.3.2.17 | lp_3296 or lp_2321 | -
7,8-Dihydroneopterin 3'-triphosphate + H2O <=> 6-Carboxy-5,6,7,8-tetrahydropterin + Acetaldehyde + Triphosphate | H2O + 7,8-Dihydroneopterin 3'-triphosphate <-> 6-Carboxy-5,6,7,8-tetrahydropterin + Triphosphate + Acetaldehyde | inside | 4.1.2.50 | lp_0052 | -
GTP + H2O <=> Formamidopyrimidine nucleoside triphosphate | H2O + GTP <-> Formamidopyrimidine nucleoside triphosphate | inside | 3.5.4.16 | lp_3297 | -
Formamidopyrimidine nucleoside triphosphate + H2O <=> 2,5-Diaminopyrimidine nucleoside triphosphate + Formate | H2O + Formamidopyrimidine nucleoside triphosphate <-> 2,5-Diaminopyrimidine nucleoside triphosphate + Formate | inside | 3.5.4.16 | lp_3297 | -
GTP + 3 H2O <=> Formate + 2,5-Diamino-6-(5-phospho-D-ribosylamino)pyrimidin-4(3H)-one + Diphosphate | 3 H2O + GTP <-> Diphosphate + Formate + 2,5-Diamino-6-(5-phospho-D-ribosylamino)pyrimidin-4(3H)-one | inside | 3.5.4.25 | lp_1437 | -
(8S)-3',8-Cyclo-7,8-dihydroguanosine 5'-triphosphate + H2O <=> Precursor Z + Diphosphate | H2O + (8S)-3',8-Cyclo-7,8-dihydroguanosine 5'-triphosphate <-> Diphosphate + Precursor Z | inside | 4.6.1.17 | lp_1492 | -
Adenylated molybdopterin + Molybdate <=> Molybdoenzyme molybdenum cofactor + AMP + H2O | Adenylated molybdopterin + Molybdate <-> Molybdoenzyme molybdenum cofactor + H2O + AMP | inside | 2.10.1.1 | lp_1494 | -
Molybdoenzyme molybdenum cofactor + GTP <=> Guanylyl molybdenum cofactor + Diphosphate | Molybdoenzyme molybdenum cofactor + GTP <-> Diphosphate + Guanylyl molybdenum cofactor | inside | 2.7.7.77 | lp_1491 | -

Genes: lp_2321, lp_3296, lp_3298, lp_3299, lp_3297, lp_1869, lp_1870, lp_0052, lp_1492, lp_1494, lp_3294, lp_1491, lp_1437

Subsystem: Folate biosynthesis